L-lysine biosynthesis VI in an organism or community that the file does not name
Subsystem of GCA_029023785.1 (dienerlab/2026_strain_course), a genome-scale metabolic model of an organism or community that the file does not name. It holds 4 reactions and 4 genes.

1. meso-2,6-diaminoheptanedioate carboxy-lyase (L-lysine-forming), EC 4.1.1.20
   H+ + meso-2,6-Diaminopimelate → CO2 + L-Lysine  (cytosol)
   Genes: CP118955_1_409

2. ATP:L-aspartate 4-phosphotransferase, EC 2.7.2.4
   ATP + L-Aspartate ⇌ ADP + 4-Phospho-L-aspartate  (cytosol)
   Genes: CP118955_1_415

3. L-Aspartate-4-semialdehyde:NADP+ oxidoreductase (phosphorylating), EC 1.2.1.11
   Phosphate + NADP + L-Aspartate4-semialdehyde ⇌ H+ + NADPH + 4-Phospho-L-aspartate  (cytosol)
   Genes: CP118955_1_414

4. L-Aspartate-4-semialdehyde hydro-lyase (adding pyruvate and cyclizing), EC 4.3.3.7
   Pyruvate + L-Aspartate4-semialdehyde → H2O + H+ + (2S,4S)-4-Hydroxy-2,3,4,5-tetrahydrodipicolinate  (cytosol)
   Genes: CP118955_1_411